De Novo Triacylglycerol Biosynthesis TG(14:0/18:3(6Z,9Z,12Z)/22:2(13Z,16Z)) (SMP0064139, PW065149)

Organism: Mus musculus
Category: Metabolite Pathway / Metabolic
Propagated by homology from SMP0016644

Summary:
A triglyceride (TG, triacylglycerol, TAG, or triacylglyceride) is an ester derived from glycerol and three fatty acids. Triglycerides are the main constituents of body fat in humans and other animals, as well as vegetable fat. They are also present in the blood to enable the bidirectional transference of adipose fat and blood glucose from the liver, and are a major component of human skin oils (Wikipedia). De novo biosynthesis of triglycerides is also known as the phosphatidic acid pathway, and it is mainly associated with the liver and adipose tissue. All membrane-localized enzymes are coloured dark green in the image. First, dihydroxyacetone phosphate (or glycerone phosphate) from glycolysis is used by the cytosolic enzyme glycerol-3-phosphate dehydrogenase [NAD(+)] to synthesize sn-glycerol 3-phosphate. Second, the mitochondrial outer membrane enzyme glycerol-3-phosphate acyltransferase esterifies an acyl-group to the sn-1 position of sn-glycerol 3-phosphate to form 1-acyl-sn-glycerol 3-phosphate (lysophosphatidic acid or LPA). The next three steps are localized to the endoplasmic reticulum membrane. The enzyme 1-acyl-sn-glycerol-3-phosphate acyltransferase converts LPA into phosphatidic acid (1,2-diacyl-sn-glycerol 3-phosphate) by esterifying an acyl-group to the sn-2 position of the glycerol backbone. Next, magnesium-dependent phosphatidate phosphatase catalyzes the conversion of phosphatidic acid into diacylglycerol. Last, the enzyme diacylglycerol O-acyltransferase synthesizes triacylglycerol from diacylglycerol and a fatty acyl-CoA.

Reactions:
1. NADH + Dihydroxyacetone phosphate + Hydrogen Ion => NAD + Glycerol 3-phosphate; enzyme: Glycerol-3-phosphate dehydrogenase [NAD(+)], cytoplasmic (Gpd1)
2. Tetradecanoyl-CoA + Glycerol 3-phosphate => Coenzyme A + LPA(14:0/0:0); enzyme: Glycerol-3-phosphate acyltransferase 1, mitochondrial (Gpam)
3. Transport: LPA(14:0/0:0) [Mitochondrial Outer Membrane] => LPA(14:0/0:0) [Endoplasmic Reticulum Membrane]
4. LPA(14:0/0:0) + gamma-Linolenoyl-CoA => Coenzyme A + PA(14:0/18:3(6Z,9Z,12Z)); enzyme: 1-acyl-sn-glycerol-3-phosphate acyltransferase beta (Agpat2)
5. Water + PA(14:0/18:3(6Z,9Z,12Z)) => DG(14:0/18:3(6Z,9Z,12Z)/0:0) + Phosphate; enzyme: Phosphatidate phosphatase LPIN1 (Lpin1)
6. DG(14:0/18:3(6Z,9Z,12Z)/0:0) + Docosadienoyl-CoA => Coenzyme A + TG(14:0/18:3(6Z,9Z,12Z)/22:2(13Z,16Z)); enzyme: Diacylglycerol O-acyltransferase 1 (Dgat1)

Linked pathways:
Glycolysis via Dihydroxyacetone phosphate

Proteins:
Diacylglycerol O-acyltransferase 1 (Dgat1, Q9Z2A7); Glycerol-3-phosphate acyltransferase 1, mitochondrial (Gpam, Q61586); Phosphatidate phosphatase LPIN1 (Lpin1, Q91ZP3); 1-acyl-sn-glycerol-3-phosphate acyltransferase beta (Agpat2, Q8K3K7); Glycerol-3-phosphate dehydrogenase [NAD(+)], cytoplasmic (Gpd1, P13707)

Metabolites:
Coenzyme A; DG(14:0/18:3(6Z,9Z,12Z)/0:0); Dihydroxyacetone phosphate; Docosadienoyl-CoA; Glycerol 3-phosphate; Hydrogen Ion; LPA(14:0/0:0); NAD; NADH; PA(14:0/18:3(6Z,9Z,12Z)); Phosphate; TG(14:0/18:3(6Z,9Z,12Z)/22:2(13Z,16Z)); Tetradecanoyl-CoA; Water; gamma-Linolenoyl-CoA

References:
PMID 8944226, PMID 3027100, PMID 3755721, PMID 3015943, PMID 11792863, PMID 11138012, PMID 16141072